Pathway: Nitrogen cycle - Anaeromyxobacter dehalogenans 2CP-C
KEGG pathway ade01310
Organism: Anaeromyxobacter dehalogenans 2CP-C (Prokaryotes > Bacteria > Myxococcota > Anaeromyxobacter)
Genes are placed on KEGG's reference pathway by orthology. The organism may not use every step.
Class: Pathway map

Dissimilatory nitrate reduction, nitrate => ammonia (module M00530, complete in this genome):
1. Nitrate => Nitrite. Nitrite + Acceptor + H2O <=> Nitrate + Reduced acceptor (R00798, EC 1.7.99.-). Catalysed by nitrate reductase / nitrite oxidoreductase, alpha subunit: Adeh_2170; nitrate reductase / nitrite oxidoreductase, beta subunit: Adeh_2171; nitrate reductase gamma subunit: Adeh_2173; nitrate reductase (cytochrome): Adeh_0908. Alternatively: Nitrate + Hydroquinone <=> Nitrite + Quinone + H2O (R09497, EC 1.7.5.1). Catalysed by nitrate reductase / nitrite oxidoreductase, alpha subunit: Adeh_2170; nitrate reductase / nitrite oxidoreductase, beta subunit: Adeh_2171; nitrate reductase gamma subunit: Adeh_2173. Alternatively: 2 Ferrocytochrome + Nitrate <=> 2 Ferricytochrome + Nitrite + H2O (R03071, EC 1.9.6.1). Catalysed by nitrate reductase (cytochrome): Adeh_0908.
2. Nitrite => Ammonia. Ammonia + 2 H2O + 6 Ferricytochrome c <=> Nitrite + 6 Ferrocytochrome c + 6 H+ (R05712, EC 1.7.2.2). Catalysed by nitrite reductase (cytochrome c-552): Adeh_0910, Adeh_2902; cytochrome c nitrite reductase small subunit: Adeh_0911, Adeh_2903.

Denitrification, nitrate => nitrogen (module M00529, partly present):
1. Nitrate => Nitrite. Reaction R00798 (Adeh_2170, Adeh_2171, Adeh_2173, Adeh_0908), as in step 1 of module M00530.
- Alternative to step 1: Nitrate => Nitrite. Reaction R03071 (Adeh_0908), as in step 1 of module M00530.
2. Nitrite => Nitric oxide. Reaction R00783 or R00785. No gene is listed for this step.
3. Nitric oxide => Nitrous oxide. 2 Nitric oxide + 2 Ferrocytochrome c + 2 H+ <=> Nitrous oxide + 2 Ferricytochrome c + H2O (R00294, EC 1.7.2.5). Catalysed by nitric oxide reductase subunit B: Adeh_1403, Adeh_3178, Adeh_3720.
4. Nitrous oxide => Nitrogen. Nitrogen + 2 Ferricytochrome c + H2O <=> Nitrous oxide + 2 Ferrocytochrome c + 2 H+ (R02804, EC 1.7.2.4). Catalysed by nitrous-oxide reductase: Adeh_2402.

Further reactions:
- Hydroxylamine => Nitrite. Hydroxylamine + H2O + 4 Ferricytochrome c <=> Nitrite + 4 Ferrocytochrome c + 5 H+ (R10164, EC 1.7.2.6). Catalysed by hydroxylamine dehydrogenase: Adeh_1764.

Modules complete in this genome:
- Dissimilatory nitrate reduction, nitrate => ammonia (M00530)
